Nicotinate and nicotinamide metabolism in an organism or community that the file does not name
Subsystem of iGC535_HighFructose (cristalzucsd/Nitrosomonaseuropaea), a genome-scale metabolic model of an organism or community that the file does not name. It holds 3 reactions and 1 gene.
The model file names no subsystems; reactions are grouped by the subsystem or pathway that their identifiers have in BiGG, VMH, KEGG or MetaCyc, so a group may be only a fragment of its pathway.

- L-Aspartate + NAD+ => 2 H+ + Iminoaspartate + NADH in the cytosol. L-aspartate oxidase (EC 1.4.1.21), encoded by ALW85_RS09850.
- L-Aspartate + NADP+ => 2 H+ + Iminoaspartate + NADPH in the cytosol. L-aspartate oxidase (EC 1.4.1.21), encoded by ALW85_RS09850.
- H+ + Nicotinate + 5-Phospho-alpha-D-ribose 1-diphosphate => Nicotinate D-ribonucleotide + Diphosphate in the cytosol. NAPRTase (rev) (EC 2.4.2.11), no gene assigned.